Transport in an organism or community that the file does not name
Subsystem of Sphingomonas_sp_MAG_02_testmultiplegenomes (TheMEMOLab/SalmonMicrobialGenomeAtlas_SMGA), a genome-scale metabolic model of an organism or community that the file does not name. It holds 136 reactions and 111 genes.
The model file names no subsystems; reactions are grouped by the subsystem or pathway that their identifiers have in BiGG, VMH, KEGG or MetaCyc, so a group may be only a fragment of its pathway.

1. trehalose transport via PEP Pyr PTS
   Trehalose [extracellular space] + Phosphoenolpyruvate [cytosol] <-> Pyruvate [cytosol] + Alpha,alpha'-Trehalose 6-phosphate [cytosol]
   Genes: Sphingomonas_sp._MAG_02__testmultiplegenomes.RAST.CDS.3259 or Sphingomonas_sp._MAG_02__testmultiplegenomes.RAST.CDS.2179

2. N Acetyl D glucosamine transport via PEP Pyr PTS
   N-Acetyl-D-glucosamine [extracellular space] + Phosphoenolpyruvate [cytosol] <-> Pyruvate [cytosol] + N-Acetyl-D-glucosamine 6-phosphate [cytosol]
   Genes: Sphingomonas_sp._MAG_02__testmultiplegenomes.RAST.CDS.2179 or Sphingomonas_sp._MAG_02__testmultiplegenomes.RAST.CDS.3259

3. arbutin transport via PEP Pyr PTS
   Arbutin [extracellular space] + Phosphoenolpyruvate [cytosol] <-> Pyruvate [cytosol] + Arbutin 6-phosphate [cytosol]
   Genes: Sphingomonas_sp._MAG_02__testmultiplegenomes.RAST.CDS.2179 or Sphingomonas_sp._MAG_02__testmultiplegenomes.RAST.CDS.3259

4. D fructose transport via PEP Pyr PTS
   D-Fructose [extracellular space] + Phosphoenolpyruvate [cytosol] <-> Pyruvate [cytosol] + D-Fructose 1-phosphate [cytosol]
   Genes: Sphingomonas_sp._MAG_02__testmultiplegenomes.RAST.CDS.2179 or Sphingomonas_sp._MAG_02__testmultiplegenomes.RAST.CDS.3259

5. Galactitol transport via PEP Pyr PTS
   Galactitol [extracellular space] + Phosphoenolpyruvate [cytosol] <-> Pyruvate [cytosol] + Galactitol 1-phosphate [cytosol]
   Genes: Sphingomonas_sp._MAG_02__testmultiplegenomes.RAST.CDS.3259 or Sphingomonas_sp._MAG_02__testmultiplegenomes.RAST.CDS.2179

6. D glucosamine transport via PEP Pyr PTS
   D-Glucosamine [extracellular space] + Phosphoenolpyruvate [cytosol] <-> Pyruvate [cytosol] + D-Glucosamine 6-phosphate [cytosol]
   Genes: Sphingomonas_sp._MAG_02__testmultiplegenomes.RAST.CDS.2179 or Sphingomonas_sp._MAG_02__testmultiplegenomes.RAST.CDS.3259

7. maltose transport via PEP Pyr PTS
   Maltose [extracellular space] + Phosphoenolpyruvate [cytosol] <-> Pyruvate [cytosol] + Maltose 6'-phosphate [cytosol]
   Genes: Sphingomonas_sp._MAG_02__testmultiplegenomes.RAST.CDS.3259 or Sphingomonas_sp._MAG_02__testmultiplegenomes.RAST.CDS.2179

8. D mannose transport via PEP Pyr PTS
   D-Mannose [extracellular space] + Phosphoenolpyruvate [cytosol] <-> Pyruvate [cytosol] + D-Mannose 6-phosphate [cytosol]
   Genes: Sphingomonas_sp._MAG_02__testmultiplegenomes.RAST.CDS.2179 or Sphingomonas_sp._MAG_02__testmultiplegenomes.RAST.CDS.3259

9. mannitol transport via PEP Pyr PTS
   D-Mannitol [extracellular space] + Phosphoenolpyruvate [cytosol] <-> Pyruvate [cytosol] + D-Mannitol 1-phosphate [cytosol]
   Genes: Sphingomonas_sp._MAG_02__testmultiplegenomes.RAST.CDS.3259 or Sphingomonas_sp._MAG_02__testmultiplegenomes.RAST.CDS.2179

10. salicin transport via PEP Pyr PTS
   Salicin [extracellular space] + Phosphoenolpyruvate [cytosol] <-> Pyruvate [cytosol] + salc6p [cytosol]
   Genes: Sphingomonas_sp._MAG_02__testmultiplegenomes.RAST.CDS.3259 or Sphingomonas_sp._MAG_02__testmultiplegenomes.RAST.CDS.2179

11. sucrose transport via PEP Pyr PTS
   Sucrose [extracellular space] + Phosphoenolpyruvate [cytosol] <-> Pyruvate [cytosol] + Sucrose 6-phosphate [cytosol]
   Genes: Sphingomonas_sp._MAG_02__testmultiplegenomes.RAST.CDS.3259 or Sphingomonas_sp._MAG_02__testmultiplegenomes.RAST.CDS.2179

12. D sorbitol transport via PEP Pyr PTS periplasm
   D-Sorbitol [extracellular space] + Phosphoenolpyruvate [cytosol] <-> Pyruvate [cytosol] + D-Sorbitol 6-phosphate [cytosol]
   Genes: Sphingomonas_sp._MAG_02__testmultiplegenomes.RAST.CDS.3259 or Sphingomonas_sp._MAG_02__testmultiplegenomes.RAST.CDS.2179

13. phosphate transporting ATPase, EC 3.6.3.27, 3.A.1.7.-, 7.3.2.1
   ATP [cytosol] + H2O [cytosol] + Phosphate [extracellular space] -> H+ [cytosol] + ADP [cytosol] + 2 Phosphate [cytosol]
   Genes: Sphingomonas_sp._MAG_02__testmultiplegenomes.RAST.CDS.1862 or Sphingomonas_sp._MAG_02__testmultiplegenomes.RAST.CDS.1861 or Sphingomonas_sp._MAG_02__testmultiplegenomes.RAST.CDS.3327

14. Heme transport via ABC system
   ATP [cytosol] + H2O [cytosol] + Protoheme [extracellular space] -> H+ [cytosol] + ADP [cytosol] + Phosphate [cytosol] + Protoheme [cytosol]
   Genes: Sphingomonas_sp._MAG_02__testmultiplegenomes.RAST.CDS.2414 or Sphingomonas_sp._MAG_02__testmultiplegenomes.RAST.CDS.3602

15. TRANS RXNAVI 26732cebrachyexpCPD 3609, EC 3.6.3.18, 3.6.3.19, 3.A.1.1.-
   ATP [cytosol] + H2O [cytosol] + Maltose [extracellular space] -> H+ [cytosol] + ADP [cytosol] + Phosphate [cytosol] + Maltose [cytosol]
   Genes: Sphingomonas_sp._MAG_02__testmultiplegenomes.RAST.CDS.485

16. nickel transport via ABC system, EC 3.6.3.24, 7.2.2.i
   ATP [cytosol] + H2O [cytosol] + Nickel [extracellular space] -> H+ [cytosol] + ADP [cytosol] + Phosphate [cytosol] + Nickel [cytosol]
   Genes: Sphingomonas_sp._MAG_02__testmultiplegenomes.RAST.CDS.1820

17. D methionine transport via ABC system, EC 7.4.2.j
   ATP [cytosol] + H2O [cytosol] + D-Methionine [extracellular space] -> H+ [cytosol] + ADP [cytosol] + Phosphate [cytosol] + D-Methionine [cytosol]
   Genes: Sphingomonas_sp._MAG_02__testmultiplegenomes.RAST.CDS.2098 and Sphingomonas_sp._MAG_02__testmultiplegenomes.RAST.CDS.2099

18. Vitamin ABC transport
   ATP [cytosol] + H2O [cytosol] + cbl3 [extracellular space] -> H+ [cytosol] + ADP [cytosol] + Phosphate [cytosol] + cbl3 [cytosol]
   Genes: Sphingomonas_sp._MAG_02__testmultiplegenomes.RAST.CDS.2455

19. ATP phosphohydrolase ferric ion transporting, EC 3.6.3.30, 7.2.2.e
   ATP [cytosol] + H2O [cytosol] + Iron (Fe3+) [extracellular space] -> H+ [cytosol] + ADP [cytosol] + Phosphate [cytosol] + Iron (Fe3+) [cytosol]
   Genes: unknown gene

20. Transport of cytidine extracellular
   Cytidine [extracellular space] + H+ [extracellular space] <-> H+ [cytosol] + Cytidine [cytosol]
   Genes: Sphingomonas_sp._MAG_02__testmultiplegenomes.RAST.CDS.3019

21. Uridine permease
   H+ [extracellular space] + Uridine [extracellular space] <-> H+ [cytosol] + Uridine [cytosol]
   Genes: Sphingomonas_sp._MAG_02__testmultiplegenomes.RAST.CDS.3019

22. Transport of thymidine extracellular
   H+ [extracellular space] + Thymidine [extracellular space] <-> H+ [cytosol] + Thymidine [cytosol]
   Genes: Sphingomonas_sp._MAG_02__testmultiplegenomes.RAST.CDS.3019

23. Transport of deoxycytidine extracellular
   Deoxycytidine [extracellular space] + H+ [extracellular space] <-> H+ [cytosol] + Deoxycytidine [cytosol]
   Genes: Sphingomonas_sp._MAG_02__testmultiplegenomes.RAST.CDS.3019 or Sphingomonas_sp._MAG_02__testmultiplegenomes.RAST.CDS.1216

24. TRANS RXNBWI 115525cemaizeexpNA plus
   2 H+ [cytosol] + Sodium [extracellular space] <-> 2 H+ [extracellular space] + Sodium [cytosol]
   Genes: Sphingomonas_sp._MAG_02__testmultiplegenomes.RAST.CDS.57 or Sphingomonas_sp._MAG_02__testmultiplegenomes.RAST.CDS.288 or Sphingomonas_sp._MAG_02__testmultiplegenomes.RAST.CDS.1917 or Sphingomonas_sp._MAG_02__testmultiplegenomes.RAST.CDS.598 or (Sphingomonas_sp._MAG_02__testmultiplegenomes.RAST.CDS.506 or Sphingomonas_sp._MAG_02__testmultiplegenomes.RAST.CDS.831 or Sphingomonas_sp._MAG_02__testmultiplegenomes.RAST.CDS.2170 or Sphingomonas_sp._MAG_02__testmultiplegenomes.RAST.CDS.1984) or (Sphingomonas_sp._MAG_02__testmultiplegenomes.RAST.CDS.831 or Sphingomonas_sp._MAG_02__testmultiplegenomes.RAST.CDS.506 or Sphingomonas_sp._MAG_02__testmultiplegenomes.RAST.CDS.2170 or Sphingomonas_sp._MAG_02__testmultiplegenomes.RAST.CDS.1984) or Sphingomonas_sp._MAG_02__testmultiplegenomes.RAST.CDS.809 or Sphingomonas_sp._MAG_02__testmultiplegenomes.RAST.CDS.1804 or Sphingomonas_sp._MAG_02__testmultiplegenomes.RAST.CDS.2414 or Sphingomonas_sp._MAG_02__testmultiplegenomes.RAST.CDS.3602 or Sphingomonas_sp._MAG_02__testmultiplegenomes.RAST.CDS.2031

25. Transport of citrate extracellular, EC 2.A.1.6.-
   Citrate [extracellular space] + H+ [extracellular space] <-> H+ [cytosol] + Citrate [cytosol]
   Genes: Sphingomonas_sp._MAG_02__testmultiplegenomes.RAST.CDS.1057 or Sphingomonas_sp._MAG_02__testmultiplegenomes.RAST.CDS.3194

26. TRANS RXNBWI 115637cemaizeexpL ASPARTATE
   L-Aspartate [extracellular space] + H+ [extracellular space] <-> H+ [cytosol] + L-Aspartate [cytosol]
   Genes: Sphingomonas_sp._MAG_02__testmultiplegenomes.RAST.CDS.1319

27. nonpolar amino acid transporting ATPase, EC 3.6.3.22
   ATP [cytosol] + H2O [cytosol] + L-Methionine [extracellular space] -> H+ [cytosol] + ADP [cytosol] + Phosphate [cytosol] + L-Methionine [cytosol]
   Genes: (Sphingomonas_sp._MAG_02__testmultiplegenomes.RAST.CDS.2099 and Sphingomonas_sp._MAG_02__testmultiplegenomes.RAST.CDS.2098) or (Sphingomonas_sp._MAG_02__testmultiplegenomes.RAST.CDS.2100 or Sphingomonas_sp._MAG_02__testmultiplegenomes.RAST.CDS.3326)

28. TRANS RXNBWI 115637cemaizeexpMET
   H+ [extracellular space] + L-Methionine [extracellular space] <-> H+ [cytosol] + L-Methionine [cytosol]
   Genes: unknown gene

29. D glucose transport via PEP Pyr PTS
   D-Glucose [extracellular space] + Phosphoenolpyruvate [cytosol] -> Pyruvate [cytosol] + D-Glucose 6-phosphate [cytosol]
   Genes: Sphingomonas_sp._MAG_02__testmultiplegenomes.RAST.CDS.2179 or Sphingomonas_sp._MAG_02__testmultiplegenomes.RAST.CDS.3259

30. TRANS RXNBWI 115637cemaizeexpLEU
   H+ [extracellular space] + L-Leucine [extracellular space] <-> H+ [cytosol] + L-Leucine [cytosol]
   Genes: unknown gene

31. TRANS RXNBWI 115637cemaizeexpILE
   H+ [extracellular space] + L-Isoleucine [extracellular space] <-> H+ [cytosol] + L-Isoleucine [cytosol]
   Genes: unknown gene

32. folate transport via proton simport
   Folate [extracellular space] + H+ [extracellular space] <-> H+ [cytosol] + Folate [cytosol]
   Genes: unknown gene

33. TRANS RXNBWI 115637cemaizeexpHIS
   H+ [extracellular space] + L-Histidine [extracellular space] <-> H+ [cytosol] + L-Histidine [cytosol]
   Genes: unknown gene

34. TRANS RXNBWI 115637cemaizeexpTHR
   H+ [extracellular space] + L-Threonine [extracellular space] <-> H+ [cytosol] + L-Threonine [cytosol]
   Genes: unknown gene

35. TRANS RXNBWI 115637cemaizeexpTYR, EC 2.A.3.1.-
   H+ [extracellular space] + L-Tyrosine [extracellular space] <-> H+ [cytosol] + L-Tyrosine [cytosol]
   Genes: unknown gene

36. TRANS RXNBWI 115637cemaizeexpARG
   L-Arginine [extracellular space] + H+ [extracellular space] <-> H+ [cytosol] + L-Arginine [cytosol]
   Genes: unknown gene

37. L lysine transport out via proton antiport reversible
   H+ [extracellular space] + L-Lysine [cytosol] <-> H+ [cytosol] + L-Lysine [extracellular space]
   Genes: unknown gene

38. TRANS RXNBWI 115637cemaizeexpPHE, EC 2.A.3.1.-
   H+ [extracellular space] + L-Phenylalanine [extracellular space] <-> H+ [cytosol] + L-Phenylalanine [cytosol]
   Genes: Sphingomonas_sp._MAG_02__testmultiplegenomes.RAST.CDS.1215

39. TRANS RXNBWI 115637cemaizeexpSER, EC 2.A.42.-.-
   H+ [extracellular space] + L-Serine [extracellular space] <-> H+ [cytosol] + L-Serine [cytosol]
   Genes: unknown gene

40. Pantothenate reversible transport via proton symport
   H+ [extracellular space] + pnto_R [extracellular space] <-> H+ [cytosol] + pnto_R [cytosol]
   Genes: unknown gene

41. Nicotinate transport Plasma membrane
   Nicotinate [extracellular space] <-> Nicotinate [cytosol]
   Genes: unknown gene

42. Inorganic phosphate transporter, EC 2.A.20.-.-
   H+ [cytosol] + Phosphate [cytosol] -> H+ [extracellular space] + Phosphate [extracellular space]
   Genes: Sphingomonas_sp._MAG_02__testmultiplegenomes.RAST.CDS.2103 or Sphingomonas_sp._MAG_02__testmultiplegenomes.RAST.CDS.1151

43. ZN2t4
   H+ [extracellular space] + Potassium [extracellular space] + Zinc [cytosol] <-> H+ [cytosol] + Zinc [extracellular space] + Potassium [cytosol]
   Genes: Sphingomonas_sp._MAG_02__testmultiplegenomes.RAST.CDS.1549 or Sphingomonas_sp._MAG_02__testmultiplegenomes.RAST.CDS.350

44. cadminum transport out via antiport
   H+ [extracellular space] + Potassium [extracellular space] + Cadmium [cytosol] <-> H+ [cytosol] + Cadmium [extracellular space] + Potassium [cytosol]
   Genes: Sphingomonas_sp._MAG_02__testmultiplegenomes.RAST.CDS.1549 or Sphingomonas_sp._MAG_02__testmultiplegenomes.RAST.CDS.350

45. TRANS RXN 3ce, EC 2.A.37.-.-
   H+ [extracellular space] + Potassium [extracellular space] <-> H+ [cytosol] + Potassium [cytosol]
   Genes: Sphingomonas_sp._MAG_02__testmultiplegenomes.RAST.CDS.55 or Sphingomonas_sp._MAG_02__testmultiplegenomes.RAST.CDS.764 or Sphingomonas_sp._MAG_02__testmultiplegenomes.RAST.CDS.1516

46. TRANS RXNBWI 115572cemaizeexpINOSINE
   H+ [extracellular space] + Inosine [extracellular space] <-> H+ [cytosol] + Inosine [cytosol]
   Genes: Sphingomonas_sp._MAG_02__testmultiplegenomes.RAST.CDS.3019

47. Transport of deoxyadenosine extracellular
   Deoxyadenosine [extracellular space] + H+ [extracellular space] <-> H+ [cytosol] + Deoxyadenosine [cytosol]
   Genes: Sphingomonas_sp._MAG_02__testmultiplegenomes.RAST.CDS.3019

48. TRANS RXN 203ce
   Adenosine [extracellular space] + H+ [extracellular space] <-> H+ [cytosol] + Adenosine [cytosol]
   Genes: Sphingomonas_sp._MAG_02__testmultiplegenomes.RAST.CDS.3019

49. TRANS RXNBWI 115401cemaizeexpOH
   H2O [extracellular space] <-> H2O [cytosol]
   Genes: unknown gene

50. TRANS RXN 173ce
   Ammonium [extracellular space] <-> Ammonium [cytosol]
   Genes: Sphingomonas_sp._MAG_02__testmultiplegenomes.RAST.CDS.2895

51. CO2 transporter via diffusion
   CO2 [extracellular space] <-> CO2 [cytosol]
   Genes: unknown gene

52. TRANS RXNAVI 26568ce
   O2 [extracellular space] -> O2 [cytosol]
   Genes: unknown gene

53. TRANS RXNBWI 115637cemaizeexpL ALPHA ALANINE
   L-Alanine [extracellular space] + H+ [extracellular space] <-> H+ [cytosol] + L-Alanine [cytosol]
   Genes: unknown gene

54. Transport of arabinose low affinity extracellular
   D Arabinose [extracellular space] -> D Arabinose [cytosol]
   Genes: unknown gene

55. TRANS RXNBWI 115637cemaizeexpASN
   L-Asparagine [extracellular space] + H+ [extracellular space] <-> H+ [cytosol] + L-Asparagine [cytosol]
   Genes: unknown gene

56. calcium transport inout via proton antiporter, EC 2.A.19.-.-
   H+ [extracellular space] + Calcium [cytosol] <-> H+ [cytosol] + Calcium [extracellular space]
   Genes: Sphingomonas_sp._MAG_02__testmultiplegenomes.RAST.CDS.3212

57. oligopeptide transporting ATPase, EC 3.6.3.23, 3.A.1.5.-
   ATP [cytosol] + H2O [cytosol] + alaasp [extracellular space] -> H+ [cytosol] + ADP [cytosol] + Phosphate [cytosol] + alaasp [cytosol]
   Genes: Sphingomonas_sp._MAG_02__testmultiplegenomes.RAST.CDS.117

58. Dipeptide transport via ABC system gly glu
   ATP [cytosol] + H2O [cytosol] + L glycinylglutamate [extracellular space] -> H+ [cytosol] + ADP [cytosol] + Phosphate [cytosol] + L glycinylglutamate [cytosol]
   Genes: Sphingomonas_sp._MAG_02__testmultiplegenomes.RAST.CDS.117

59. oligopeptide transporting ATPase, EC 3.6.3.23, 3.A.1.5.-
   ATP [cytosol] + H2O [cytosol] + L Glycinylmethionine [extracellular space] -> H+ [cytosol] + ADP [cytosol] + Phosphate [cytosol] + L Glycinylmethionine [cytosol]
   Genes: Sphingomonas_sp._MAG_02__testmultiplegenomes.RAST.CDS.117

60. Dipeptide transport via ABC system met ala
   ATP [cytosol] + H2O [cytosol] + metala [extracellular space] -> H+ [cytosol] + ADP [cytosol] + Phosphate [cytosol] + metala [cytosol]
   Genes: Sphingomonas_sp._MAG_02__testmultiplegenomes.RAST.CDS.117

61. oligopeptide transporting ATPase, EC 3.6.3.23
   ATP [cytosol] + H2O [cytosol] + glyasp [extracellular space] -> H+ [cytosol] + ADP [cytosol] + Phosphate [cytosol] + glyasp [cytosol]
   Genes: Sphingomonas_sp._MAG_02__testmultiplegenomes.RAST.CDS.117

62. Dipeptide transport via ABC system gly pro L
   ATP [cytosol] + H2O [cytosol] + Glycylproline [extracellular space] -> H+ [cytosol] + ADP [cytosol] + Phosphate [cytosol] + Glycylproline [cytosol]
   Genes: Sphingomonas_sp._MAG_02__testmultiplegenomes.RAST.CDS.117

63. oligopeptide transporting ATPase, EC 3.6.3.23, 3.A.1.5.-
   ATP [cytosol] + H2O [cytosol] + Cys Gly [extracellular space] -> H+ [cytosol] + ADP [cytosol] + Phosphate [cytosol] + Cys Gly [cytosol]
   Genes: Sphingomonas_sp._MAG_02__testmultiplegenomes.RAST.CDS.117

64. oligopeptide transporting ATPase, EC 3.6.3.23, 3.A.1.5.-
   ATP [cytosol] + H2O [cytosol] + alagln [extracellular space] -> H+ [cytosol] + ADP [cytosol] + Phosphate [cytosol] + alagln [cytosol]
   Genes: Sphingomonas_sp._MAG_02__testmultiplegenomes.RAST.CDS.117

65. Dipeptide transport via ABC system ala glu
   ATP [cytosol] + H2O [cytosol] + alaglu [extracellular space] -> H+ [cytosol] + ADP [cytosol] + Phosphate [cytosol] + alaglu [cytosol]
   Genes: Sphingomonas_sp._MAG_02__testmultiplegenomes.RAST.CDS.117

66. oligopeptide transporting ATPase, EC 3.6.3.23, 3.A.1.5.-
   ATP [cytosol] + H2O [cytosol] + L-alanylglycine [extracellular space] -> H+ [cytosol] + ADP [cytosol] + Phosphate [cytosol] + L-alanylglycine [cytosol]
   Genes: Sphingomonas_sp._MAG_02__testmultiplegenomes.RAST.CDS.117

67. oligopeptide transporting ATPase, EC 3.6.3.23, 3.A.1.5.-
   ATP [cytosol] + H2O [cytosol] + L alaninylhistidine [extracellular space] -> H+ [cytosol] + ADP [cytosol] + Phosphate [cytosol] + L alaninylhistidine [cytosol]
   Genes: Sphingomonas_sp._MAG_02__testmultiplegenomes.RAST.CDS.117

68. oligopeptide transporting ATPase, EC 3.6.3.23, 3.A.1.5.-
   ATP [cytosol] + H2O [cytosol] + L alaninylleucine [extracellular space] -> H+ [cytosol] + ADP [cytosol] + Phosphate [cytosol] + L alaninylleucine [cytosol]
   Genes: Sphingomonas_sp._MAG_02__testmultiplegenomes.RAST.CDS.117

69. Dipeptide transport via ABC system ala thr
   ATP [cytosol] + H2O [cytosol] + L alaninylthreonine [extracellular space] -> H+ [cytosol] + ADP [cytosol] + Phosphate [cytosol] + L alaninylthreonine [cytosol]
   Genes: Sphingomonas_sp._MAG_02__testmultiplegenomes.RAST.CDS.117

70. Dipeptide transport via ABC system gly asn
   ATP [cytosol] + H2O [cytosol] + glyasn [extracellular space] -> H+ [cytosol] + ADP [cytosol] + Phosphate [cytosol] + glyasn [cytosol]
   Genes: Sphingomonas_sp._MAG_02__testmultiplegenomes.RAST.CDS.117

71. oligopeptide transporting ATPase, EC 3.6.3.23, 3.A.1.5.-
   ATP [cytosol] + H2O [cytosol] + L glycinylglutamine [extracellular space] -> H+ [cytosol] + ADP [cytosol] + Phosphate [cytosol] + L glycinylglutamine [cytosol]
   Genes: Sphingomonas_sp._MAG_02__testmultiplegenomes.RAST.CDS.117

72. Transport of dicarboxylates extracellular, EC 2.A.56.-.-
   Fumarate [extracellular space] + H+ [extracellular space] <-> H+ [cytosol] + Fumarate [cytosol]
   Genes: Sphingomonas_sp._MAG_02__testmultiplegenomes.RAST.CDS.3399

73. D galactose transport in via proton symport
   D-Galactose [extracellular space] + H+ [extracellular space] <-> H+ [cytosol] + D-Galactose [cytosol]
   Genes: Sphingomonas_sp._MAG_02__testmultiplegenomes.RAST.CDS.2324

74. D glucuronate transport via proton symport reversible, EC 2.A.1.14.-
   D-Glucuronate [extracellular space] + H+ [extracellular space] <-> H+ [cytosol] + D-Glucuronate [cytosol]
   Genes: Sphingomonas_sp._MAG_02__testmultiplegenomes.RAST.CDS.1192 or Sphingomonas_sp._MAG_02__testmultiplegenomes.RAST.CDS.1184 or Sphingomonas_sp._MAG_02__testmultiplegenomes.RAST.CDS.3567

75. TRANS RXNBWI 115637cemaizeexpGLY, EC 2.A.3.1.-
   Glycine [extracellular space] + H+ [extracellular space] <-> H+ [cytosol] + Glycine [cytosol]
   Genes: unknown gene

76. D malate transport in via proton symport
   H+ [extracellular space] + D-Malate [extracellular space] <-> H+ [cytosol] + D-Malate [cytosol]
   Genes: Sphingomonas_sp._MAG_02__testmultiplegenomes.RAST.CDS.3399

77. L methionine S oxide transport via ABC system
   ATP [cytosol] + H2O [cytosol] + L-Methionine Sulfoxide [extracellular space] -> H+ [cytosol] + ADP [cytosol] + Phosphate [cytosol] + L-Methionine Sulfoxide [cytosol]
   Genes: Sphingomonas_sp._MAG_02__testmultiplegenomes.RAST.CDS.2098 and Sphingomonas_sp._MAG_02__testmultiplegenomes.RAST.CDS.2099

78. L methionine R oxide transport via ABC system
   ATP [cytosol] + H2O [cytosol] + L-methionine-R-sulfoxide [extracellular space] -> H+ [cytosol] + ADP [cytosol] + Phosphate [cytosol] + L-methionine-R-sulfoxide [cytosol]
   Genes: Sphingomonas_sp._MAG_02__testmultiplegenomes.RAST.CDS.2099 and Sphingomonas_sp._MAG_02__testmultiplegenomes.RAST.CDS.2098

79. manganese transport in via proton symport, EC 2.A.55.-.-
   H+ [extracellular space] + Manganese [extracellular space] -> H+ [cytosol] + Manganese [cytosol]
   Genes: Sphingomonas_sp._MAG_02__testmultiplegenomes.RAST.CDS.3686

80. nitrite transport in via proton symport reversible
   H+ [extracellular space] + Nitrite [extracellular space] <-> H+ [cytosol] + Nitrite [cytosol]
   Genes: Sphingomonas_sp._MAG_02__testmultiplegenomes.RAST.CDS.1323

81. nitrate transport in via proton symport
   H+ [extracellular space] + Nitrate [extracellular space] -> H+ [cytosol] + Nitrate [cytosol]
   Genes: Sphingomonas_sp._MAG_02__testmultiplegenomes.RAST.CDS.1323

82. Nitrate reductase Ubiquinol 8 periplasm, EC 1.7.99.4
   2 H+ [cytosol] + Nitrate [cytosol] + Ubiquinol-8 [cytosol] -> H2O [cytosol] + 2 H+ [extracellular space] + Nitrite [cytosol] + Ubiquinone-8 [cytosol]
   Genes: Sphingomonas_sp._MAG_02__testmultiplegenomes.RAST.CDS.1040

83. Nitrate reductase Menaquinol 8 periplasm
   2 H+ [cytosol] + Nitrate [cytosol] + Menaquinol 8 [cytosol] -> H2O [cytosol] + 2 H+ [extracellular space] + Nitrite [cytosol] + Menaquinone 8 [cytosol]
   Genes: Sphingomonas_sp._MAG_02__testmultiplegenomes.RAST.CDS.1040 or (Sphingomonas_sp._MAG_02__testmultiplegenomes.RAST.CDS.625 or Sphingomonas_sp._MAG_02__testmultiplegenomes.RAST.CDS.1324)

84. Nitrate reductase cytochrome c type 2 protons translocated
   3 H+ [extracellular space] + Nitrate [cytosol] + cytcr [cytosol] -> H2O [cytosol] + Nitrite [cytosol] + cytcox [cytosol]
   Genes: Sphingomonas_sp._MAG_02__testmultiplegenomes.RAST.CDS.626 or Sphingomonas_sp._MAG_02__testmultiplegenomes.RAST.CDS.1040 or (Sphingomonas_sp._MAG_02__testmultiplegenomes.RAST.CDS.1324 or Sphingomonas_sp._MAG_02__testmultiplegenomes.RAST.CDS.625)

85. cytochrome c reductase ubiquinol 2 protons
   Ubiquinol-8 [cytosol] + 2 cytcox [cytosol] -> 2 H+ [extracellular space] + Ubiquinone-8 [cytosol] + 2 cytcr [cytosol]
   Genes: unknown gene

86. cytochrome c oxidase 2 protons translocated
   6 H+ [cytosol] + 0.5 O2 [cytosol] + cytcr [cytosol] -> H2O [cytosol] + 4 H+ [extracellular space] + cytcox [cytosol]
   Genes: unknown gene

87. TRANS RXNBWI 115637cemaizeexpPRO
   H+ [extracellular space] + L-Proline [extracellular space] <-> H+ [cytosol] + L-Proline [cytosol]
   Genes: unknown gene

88. riboflavin transport in via proton symport
   H+ [extracellular space] + Riboflavin [extracellular space] <-> H+ [cytosol] + Riboflavin [cytosol]
   Genes: unknown gene

89. sulfate transport in via proton symport, EC 2.A.53.-.-
   H+ [extracellular space] + Sulfate [extracellular space] <-> H+ [cytosol] + Sulfate [cytosol]
   Genes: Sphingomonas_sp._MAG_02__testmultiplegenomes.RAST.CDS.147 or Sphingomonas_sp._MAG_02__testmultiplegenomes.RAST.CDS.3424

90. spermidine transport in via proton antiport
   H+ [extracellular space] + Spermidine [cytosol] <-> H+ [cytosol] + Spermidine [extracellular space]
   Genes: unknown gene

91. Transport of succinate extracellular, EC 2.A.56.-.-
   H+ [extracellular space] + Succinate [extracellular space] <-> H+ [cytosol] + Succinate [cytosol]
   Genes: Sphingomonas_sp._MAG_02__testmultiplegenomes.RAST.CDS.3399

92. TRANS RXNBWI 115637cemaizeexpTRP, EC 2.A.3.1.-
   H+ [extracellular space] + L-Tryptophan [extracellular space] <-> H+ [cytosol] + L-Tryptophan [cytosol]
   Genes: unknown gene

93. TRANS RXNBWI 115637cemaizeexpVAL
   H+ [extracellular space] + L-Valine [extracellular space] <-> H+ [cytosol] + L-Valine [cytosol]
   Genes: unknown gene

94. D xylose transport in via proton symport
   H+ [extracellular space] + D-Xylose [extracellular space] <-> H+ [cytosol] + D-Xylose [cytosol]
   Genes: Sphingomonas_sp._MAG_02__testmultiplegenomes.RAST.CDS.1221

95. D galacturonate transport via proton symport reversible, EC 2.A.1.14.-
   D-Galacturonate [extracellular space] + H+ [extracellular space] <-> H+ [cytosol] + D-Galacturonate [cytosol]
   Genes: Sphingomonas_sp._MAG_02__testmultiplegenomes.RAST.CDS.1192 or Sphingomonas_sp._MAG_02__testmultiplegenomes.RAST.CDS.1184 or Sphingomonas_sp._MAG_02__testmultiplegenomes.RAST.CDS.3567

96. Transport of putrescine extracellular
   H+ [extracellular space] + Putrescine [extracellular space] <-> H+ [cytosol] + Putrescine [cytosol]
   Genes: unknown gene

97. L fucose transport via proton symport
   L-Fucose [extracellular space] + H+ [extracellular space] <-> H+ [cytosol] + L-Fucose [cytosol]
   Genes: Sphingomonas_sp._MAG_02__testmultiplegenomes.RAST.CDS.3203

98. Adenosylcobalamin transport via ABC system periplasm, EC 3.6.3.33
   ATP [cytosol] + H2O [cytosol] + Adenosylcobalamin [extracellular space] -> H+ [cytosol] + ADP [cytosol] + Phosphate [cytosol] + Adenosylcobalamin [cytosol]
   Genes: Sphingomonas_sp._MAG_02__testmultiplegenomes.RAST.CDS.2455

99. ABC 5 RXNcp, EC 3.6.3.33
   ATP [cytosol] + H2O [cytosol] + Cob(I)alamin [extracellular space] -> H+ [cytosol] + ADP [cytosol] + Phosphate [cytosol] + Cob(I)alamin [cytosol]
   Genes: (Sphingomonas_sp._MAG_02__testmultiplegenomes.RAST.CDS.3830 or Sphingomonas_sp._MAG_02__testmultiplegenomes.RAST.CDS.2451 or Sphingomonas_sp._MAG_02__testmultiplegenomes.RAST.CDS.104) or Sphingomonas_sp._MAG_02__testmultiplegenomes.RAST.CDS.2455

100. chloride Cl 1 transport via diffusion extracellular to periplasm
   Chloride [cytosol] <-> Chloride [extracellular space]
   Genes: (Sphingomonas_sp._MAG_02__testmultiplegenomes.RAST.CDS.839 or Sphingomonas_sp._MAG_02__testmultiplegenomes.RAST.CDS.3044 or Sphingomonas_sp._MAG_02__testmultiplegenomes.RAST.CDS.3083) or (Sphingomonas_sp._MAG_02__testmultiplegenomes.RAST.CDS.3044 or Sphingomonas_sp._MAG_02__testmultiplegenomes.RAST.CDS.839 or Sphingomonas_sp._MAG_02__testmultiplegenomes.RAST.CDS.3083)

101. cobalt Co plus 2 transport via diffusion extracellular to periplasm
   Co2+ [cytosol] <-> Co2+ [extracellular space]
   Genes: Sphingomonas_sp._MAG_02__testmultiplegenomes.RAST.CDS.1775 or Sphingomonas_sp._MAG_02__testmultiplegenomes.RAST.CDS.2717 or Sphingomonas_sp._MAG_02__testmultiplegenomes.RAST.CDS.1776

102. cytochrome oxidase bd menaquinol 8 2 protons periplasm
   2 H+ [cytosol] + 0.5 O2 [cytosol] + Menaquinol 8 [cytosol] -> H2O [cytosol] + 2 H+ [extracellular space] + Menaquinone 8 [cytosol]
   Genes: Sphingomonas_sp._MAG_02__testmultiplegenomes.RAST.CDS.3404 or (Sphingomonas_sp._MAG_02__testmultiplegenomes.RAST.CDS.2230 or Sphingomonas_sp._MAG_02__testmultiplegenomes.RAST.CDS.644 or Sphingomonas_sp._MAG_02__testmultiplegenomes.RAST.CDS.1945) or (Sphingomonas_sp._MAG_02__testmultiplegenomes.RAST.CDS.2232 or Sphingomonas_sp._MAG_02__testmultiplegenomes.RAST.CDS.646 or Sphingomonas_sp._MAG_02__testmultiplegenomes.RAST.CDS.1943) or Sphingomonas_sp._MAG_02__testmultiplegenomes.RAST.CDS.2200 or (Sphingomonas_sp._MAG_02__testmultiplegenomes.RAST.CDS.3136 or Sphingomonas_sp._MAG_02__testmultiplegenomes.RAST.CDS.2233) or (Sphingomonas_sp._MAG_02__testmultiplegenomes.RAST.CDS.645 or Sphingomonas_sp._MAG_02__testmultiplegenomes.RAST.CDS.2231 or Sphingomonas_sp._MAG_02__testmultiplegenomes.RAST.CDS.1944) or Sphingomonas_sp._MAG_02__testmultiplegenomes.RAST.CDS.2199

103. deoxyguanosine transport in via proton symport periplasm
   Deoxyguanosine [extracellular space] + H+ [extracellular space] <-> H+ [cytosol] + Deoxyguanosine [cytosol]
   Genes: Sphingomonas_sp._MAG_02__testmultiplegenomes.RAST.CDS.3019

104. TRANS RXN 108Ecp
   Deoxyinosine [extracellular space] + H+ [extracellular space] <-> H+ [cytosol] + Deoxyinosine [cytosol]
   Genes: Sphingomonas_sp._MAG_02__testmultiplegenomes.RAST.CDS.3019

105. TRANS RXN 108Fcp
   Deoxyuridine [extracellular space] + H+ [extracellular space] <-> H+ [cytosol] + Deoxyuridine [cytosol]
   Genes: Sphingomonas_sp._MAG_02__testmultiplegenomes.RAST.CDS.3019

106. iron II transport via diffusion extracellular to periplasm
   Fe2+ [cytosol] <-> Fe2+ [extracellular space]
   Genes: Sphingomonas_sp._MAG_02__testmultiplegenomes.RAST.CDS.3148

107. Glucose dehydrogenase ubiquinone 8 as acceptor periplasm
   H2O [cytosol] + Ubiquinone-8 [extracellular space] + D-Glucose [cytosol] -> H+ [cytosol] + Ubiquinol-8 [extracellular space] + D-Gluconate [cytosol]
   Genes: Sphingomonas_sp._MAG_02__testmultiplegenomes.RAST.CDS.882

108. hydrogen transport via diffusion extracellular to periplasm
   Hydrogen [cytosol] <-> Hydrogen [extracellular space]
   Genes: unknown gene

109. K plus importing ATPase, EC 3.6.3.10, 3.6.3.12, 7.2.2.d
   ATP [cytosol] + H2O [cytosol] + Potassium [extracellular space] -> H+ [cytosol] + ADP [cytosol] + Phosphate [cytosol] + Potassium [cytosol]
   Genes: Sphingomonas_sp._MAG_02__testmultiplegenomes.RAST.CDS.3801 or Sphingomonas_sp._MAG_02__testmultiplegenomes.RAST.CDS.3800 or Sphingomonas_sp._MAG_02__testmultiplegenomes.RAST.CDS.457

110. NMN permease periplasm
   NMN [extracellular space] <-> NMN [cytosol]
   Genes: Sphingomonas_sp._MAG_02__testmultiplegenomes.RAST.CDS.3062

111. NADP transhydrogenase periplasm, EC 1.6.1.1
   2 H+ [extracellular space] + NADH [cytosol] + NADP+ [cytosol] -> 2 H+ [cytosol] + NAD+ [cytosol] + NADPH [cytosol]
   Genes: Sphingomonas_sp._MAG_02__testmultiplegenomes.RAST.CDS.217 or (Sphingomonas_sp._MAG_02__testmultiplegenomes.RAST.CDS.218 or Sphingomonas_sp._MAG_02__testmultiplegenomes.RAST.CDS.276) or Sphingomonas_sp._MAG_02__testmultiplegenomes.RAST.CDS.589

112. Thiamine transporter
   H+ [extracellular space] + Thiamin [extracellular space] <-> H+ [cytosol] + Thiamin [cytosol]
   Genes: unknown gene

113. TRANS RXNBWI 115637cemaizeexpGLN
   L-Glutamine [extracellular space] + H+ [extracellular space] <-> H+ [cytosol] + L-Glutamine [cytosol]
   Genes: unknown gene

114. TRANS RXNBWI 115637cemaizeexpCYS
   L-Cysteine [extracellular space] + H+ [extracellular space] <-> H+ [cytosol] + L-Cysteine [cytosol]
   Genes: unknown gene

115. Biotin uptake
   Biotin [extracellular space] + H+ [extracellular space] <-> H+ [cytosol] + Biotin [cytosol]
   Genes: unknown gene

116. S adenosylmethionine permease SAM3
   S-Adenosyl-L-methionine [extracellular space] + H+ [extracellular space] <-> H+ [cytosol] + S-Adenosyl-L-methionine [cytosol]
   Genes: unknown gene

117. cytochrome c oxidase H plus e 2, EC 1.9.3.1
   6 H+ [cytosol] + 0.5 O2 [cytosol] + 2 Ferrocytochrome c-553 [cytosol] -> H2O [cytosol] + 4 H+ [extracellular space] + 2 Ferricytochrome c-553 [cytosol]
   Genes: Sphingomonas_sp._MAG_02__testmultiplegenomes.RAST.CDS.3432 and Sphingomonas_sp._MAG_02__testmultiplegenomes.RAST.CDS.1154 and Sphingomonas_sp._MAG_02__testmultiplegenomes.RAST.CDS.1155

118. cytochrome oxidase bo3 ubiquinol 8 25 protons
   2.5 H+ [cytosol] + 0.5 O2 [cytosol] + Ubiquinol-8 [cytosol] -> H2O [cytosol] + 2.5 H+ [extracellular space] + Ubiquinone-8 [cytosol]
   Genes: (Sphingomonas_sp._MAG_02__testmultiplegenomes.RAST.CDS.1943 or Sphingomonas_sp._MAG_02__testmultiplegenomes.RAST.CDS.646 or Sphingomonas_sp._MAG_02__testmultiplegenomes.RAST.CDS.2232) or (Sphingomonas_sp._MAG_02__testmultiplegenomes.RAST.CDS.2200 and Sphingomonas_sp._MAG_02__testmultiplegenomes.RAST.CDS.2199) or (Sphingomonas_sp._MAG_02__testmultiplegenomes.RAST.CDS.2233 or Sphingomonas_sp._MAG_02__testmultiplegenomes.RAST.CDS.3136) or (Sphingomonas_sp._MAG_02__testmultiplegenomes.RAST.CDS.645 or Sphingomonas_sp._MAG_02__testmultiplegenomes.RAST.CDS.1944 or Sphingomonas_sp._MAG_02__testmultiplegenomes.RAST.CDS.2231) or (Sphingomonas_sp._MAG_02__testmultiplegenomes.RAST.CDS.644 or Sphingomonas_sp._MAG_02__testmultiplegenomes.RAST.CDS.2230 or Sphingomonas_sp._MAG_02__testmultiplegenomes.RAST.CDS.1945) or Sphingomonas_sp._MAG_02__testmultiplegenomes.RAST.CDS.3404

119. NADH dehydrogenase ubiquinone 8 35 protons, EC 1.6.5.3
   4.5 H+ [cytosol] + NADH [cytosol] + Ubiquinone-8 [cytosol] -> 3.5 H+ [extracellular space] + NAD+ [cytosol] + Ubiquinol-8 [cytosol]
   Genes: Sphingomonas_sp._MAG_02__testmultiplegenomes.RAST.CDS.3624 and Sphingomonas_sp._MAG_02__testmultiplegenomes.RAST.CDS.2459 and Sphingomonas_sp._MAG_02__testmultiplegenomes.RAST.CDS.2460 and (Sphingomonas_sp._MAG_02__testmultiplegenomes.RAST.CDS.3615 or Sphingomonas_sp._MAG_02__testmultiplegenomes.RAST.CDS.2464) and Sphingomonas_sp._MAG_02__testmultiplegenomes.RAST.CDS.3621 and Sphingomonas_sp._MAG_02__testmultiplegenomes.RAST.CDS.3616 and Sphingomonas_sp._MAG_02__testmultiplegenomes.RAST.CDS.3623 and Sphingomonas_sp._MAG_02__testmultiplegenomes.RAST.CDS.2458 and Sphingomonas_sp._MAG_02__testmultiplegenomes.RAST.CDS.3617 and Sphingomonas_sp._MAG_02__testmultiplegenomes.RAST.CDS.2462 and Sphingomonas_sp._MAG_02__testmultiplegenomes.RAST.CDS.2461 and Sphingomonas_sp._MAG_02__testmultiplegenomes.RAST.CDS.2836 and Sphingomonas_sp._MAG_02__testmultiplegenomes.RAST.CDS.3622 and (Sphingomonas_sp._MAG_02__testmultiplegenomes.RAST.CDS.2858 or Sphingomonas_sp._MAG_02__testmultiplegenomes.RAST.CDS.3619)

120. Octadecanoate transport via proton symport
   H+ [extracellular space] + Octadecanoate (n-C18:0) [extracellular space] <-> H+ [cytosol] + Octadecanoate (n-C18:0) [cytosol]
   Genes: Sphingomonas_sp._MAG_02__testmultiplegenomes.RAST.CDS.226

121. Hexadecanoate transport via proton symport
   H+ [extracellular space] + Hexadecanoate (n-C16:0) [extracellular space] <-> H+ [cytosol] + Hexadecanoate (n-C16:0) [cytosol]
   Genes: Sphingomonas_sp._MAG_02__testmultiplegenomes.RAST.CDS.226

122. Tetradecanoate transport via proton symport
   H+ [extracellular space] + Tetradecanoate (n-C14:0) [extracellular space] <-> H+ [cytosol] + Tetradecanoate (n-C14:0) [cytosol]
   Genes: Sphingomonas_sp._MAG_02__testmultiplegenomes.RAST.CDS.226

123. Methane Transport
   Methane [extracellular space] <-> Methane [cytosol]
   Genes: unknown gene

124. Copper transport via ABC system
   ATP [cytosol] + H2O [cytosol] + Copper [extracellular space] -> H+ [cytosol] + ADP [cytosol] + Phosphate [cytosol] + Copper [cytosol]
   Genes: unknown gene

125. Methanol diffusion
   Methanol [extracellular space] <-> Methanol [cytosol]
   Genes: unknown gene

126. phosphate ABC transporter permease protein
   H+ [cytosol] + Diphosphate [cytosol] -> H+ [extracellular space] + Diphosphate [extracellular space]
   Genes: Sphingomonas_sp._MAG_02__testmultiplegenomes.RAST.CDS.1151 or Sphingomonas_sp._MAG_02__testmultiplegenomes.RAST.CDS.2103

127. 4 Hydroxybenzoate transport via proton symport
   4-Hydroxybenzoate [extracellular space] + H+ [extracellular space] <-> H+ [cytosol] + 4-Hydroxybenzoate [cytosol]
   Genes: Sphingomonas_sp._MAG_02__testmultiplegenomes.RAST.CDS.2495 or Sphingomonas_sp._MAG_02__testmultiplegenomes.RAST.CDS.2993

128. Pyridoxal transport
   Pyridoxal [extracellular space] <-> Pyridoxal [cytosol]
   Genes: unknown gene

129. Gly Cys ABC transporters, EC 3.A.1.5.-
   ATP [cytosol] + H2O [cytosol] + glycys [extracellular space] -> H+ [cytosol] + ADP [cytosol] + Phosphate [cytosol] + glycys [cytosol]
   Genes: Sphingomonas_sp._MAG_02__testmultiplegenomes.RAST.CDS.117

130. Gly Leu ABC transporters, EC 3.A.1.5.-
   ATP [cytosol] + H2O [cytosol] + Glycylleucine [extracellular space] -> H+ [cytosol] + ADP [cytosol] + Phosphate [cytosol] + Glycylleucine [cytosol]
   Genes: Sphingomonas_sp._MAG_02__testmultiplegenomes.RAST.CDS.117

131. Gly Phe ABC transporters, EC 3.A.1.5.-
   ATP [cytosol] + H2O [cytosol] + Glycylphenylalanine [extracellular space] -> H+ [cytosol] + ADP [cytosol] + Phosphate [cytosol] + Glycylphenylalanine [cytosol]
   Genes: Sphingomonas_sp._MAG_02__testmultiplegenomes.RAST.CDS.117

132. Gly Try ABC transporters, EC 3.A.1.5.-
   ATP [cytosol] + H2O [cytosol] + glytyr [extracellular space] -> H+ [cytosol] + ADP [cytosol] + Phosphate [cytosol] + glytyr [cytosol]
   Genes: Sphingomonas_sp._MAG_02__testmultiplegenomes.RAST.CDS.117

133. TRANS RXNBWI 115637cemaizeexpGLT
   H+ [cytosol] + L-Glutamate [cytosol] -> L-Glutamate [extracellular space] + H+ [extracellular space]
   Genes: Sphingomonas_sp._MAG_02__testmultiplegenomes.RAST.CDS.1319

134. Na plus glutamate symport
   L-Glutamate [extracellular space] + Sodium [extracellular space] <-> L-Glutamate [cytosol] + Sodium [cytosol]
   Genes: Sphingomonas_sp._MAG_02__testmultiplegenomes.RAST.CDS.1319

135. TRANS RXN 141ce, EC 1.A.35.-.-
   Magnesium [cytosol] <-> Magnesium [extracellular space]
   Genes: Sphingomonas_sp._MAG_02__testmultiplegenomes.RAST.CDS.2717 or Sphingomonas_sp._MAG_02__testmultiplegenomes.RAST.CDS.1776 or Sphingomonas_sp._MAG_02__testmultiplegenomes.RAST.CDS.1775

136. Mg2 plus importing ATPase, EC 3.6.3.2, 7.2.2.m
   ATP [cytosol] + H2O [cytosol] + Magnesium [extracellular space] -> H+ [cytosol] + ADP [cytosol] + Phosphate [cytosol] + Magnesium [cytosol]
   Genes: unknown gene